One subsystem of S60_minglc_871_04-11-2021 (andreas-wagner-uzh/community-assembly-2022), a genome-scale metabolic model of an organism or community that the file does not name: 5 reactions.
The model file names no subsystems; reactions are grouped by the subsystem or pathway that their identifiers have in BiGG, VMH, KEGG or MetaCyc, so a group may be only a fragment of its pathway.

1. 5,10-methylenetetrahydrofolate:NAD+ oxidoreductase
   NAD + 5-10-Methylenetetrahydrofolate <=> NADH + methf  (cytosol)

2. rxn03005
   H2O + methf + gar => H+ + Tetrahydrofolate + fgam  (cytosol)

3. Trimethylsulfonium:tetrahydrofolate N-methyltransferase
   Tetrahydrofolate + Trimethylsulfonium <=> H+ + 5mthf + dms  (cytosol)

4. 5-Formyltetrahydrofolate:L-glutamate N-formiminotransferase
   L-Glutamate + 5-Formyltetrahydrofolate => Tetrahydrofolate + N-Formyl-L-glutamate  (cytosol)

5. dihydrofolate reductase
   2 NADPH + 2 H+ + Folate => 2 NADP + Tetrahydrofolate  (cytosol)

Subsystem: One carbon pool by folate